Urea cycle in Streptococcus mutans NMT4863
Subsystem of AGORA2 Streptococcus mutans NMT4863, a genome-scale metabolic model of Streptococcus mutans NMT4863, version 2.01. It holds 9 reactions and 9 genes.

1. N-acetylglutamate synthase, EC 2.3.1.1
   Acetyl-CoA + L-glutamate => N-acetyl-L-glutamate(2-) + CoA + H+  (cytosol)
   Genes: 857137.3.1641_19_1.peg or 857137.3.1641_19_1.peg

2. Acetylornithine deacetylase, reversible, EC 3.5.1.14, 3.5.1.16
   N(2)-acetyl-L-ornithine + H2O <=> Acetate + Ornithine  (cytosol)
   Genes: 857137.3.1643.peg

3. Glycine Amidinotransferase, Cytosolic, EC 2.1.4.1
   L-arginine + Glycine <=> guanidinoacetic acid + Ornithine  (cytosol)
   Genes: SMU57_RS07735

4. ornithine carbamoyltransferase, EC 2.1.3.3
   Carbamoyl phosphate + Ornithine <=> L-citrulline + H+ + phosphate  (cytosol)
   Genes: 857137.3.1559_21.peg

5. Ornithine Decarboxylase, EC 4.1.1.17
   H+ + Ornithine => CO2 + Putrescine  (cytosol)
   Genes: WP_002262554.1 or SMU57_RS02055

6. Spermidine Synthase, EC 2.5.1.16
   S-Adenosylmethioninamine + Putrescine => 5-Methylthioadenosine + H+ + Spermidine  (cytosol)

7. N-acetyl-g-glutamyl-phosphate reductase, EC 1.2.1.38
   2-acetamido-5-oxopentanoate + NADP+ + phosphate <=> N-acetyl-L-gamma-glutamyl phosphate(3-) + H+ + NADPH  (cytosol)
   Genes: 857137.3.1642_5.peg

8. Arginase, EC 3.5.3.1
   L-arginine + H2O => Ornithine + Urea  (cytosol)
   Genes: WP_002282383.1 or SMU57_RS00690

9. L-Glutamate 5-Semialdehyde Dehydratase (Spontaneous)
   L-Glutamate 5-semialdehyde => 1-Pyrroline-5-carboxylate + H2O + H+  (cytosol)

Genes: 857137.3.1641_19_1.peg, 857137.3.1643.peg, 857137.3.1642_5.peg, WP_002282383.1, SMU57_RS00690, SMU57_RS07735, 857137.3.1559_21.peg, WP_002262554.1, SMU57_RS02055